Nitrogen metabolism in Desulfosporosinus orientis
Subsystem of 1563.0 (lanl/friendlyNets), a genome-scale metabolic model of Desulfosporosinus orientis. It holds 7 reactions and 12 genes.
The model file names no subsystems; reactions are grouped by the subsystem or pathway that their identifiers have in BiGG, VMH, KEGG or MetaCyc, so a group may be only a fragment of its pathway.

- 2 NO + NADH + H+ <-> Nitrous oxide + H2O + NAD in the cytosol. nitrous-oxide:NAD+ oxidoreductase (EC 1.7.1.14), encoded by AET66331.1.
- Nitrite + 3 NADH + 5 H+ -> 2 H2O + 3 NAD + NH3 in the cytosol. ammonium-hydroxide:NADP+ oxidoreductase (EC 1.6.6.-, 1.7.1.15, 1.7.1.4), encoded by AET65859.1 or AET70474.1 or AET68996.1 or AET65860.1.
- H+ + H2CO3 <-> H2O + CO2 in the cytosol. carbonate hydro-lyase (carbon-dioxide-forming) (EC 4.2.1.1), encoded by AET67666.1 or AET70652.1.
- H2O + NAD + NH3 <-> Hydroxylamine + NADH + 2 H+ in the cytosol. ammonia:NAD+ oxidoreductase (EC 1.7.1.10, 1.7.99.1), encoded by AET68455.1 or AET67646.1.
- N2 + 16 H2O + 16 ATP + 8 Reducedferredoxin -> 16 ADP + 16 Phosphate + 2 NH3 + 6 H+ + 8 Oxidizedferredoxin + H2 in the cytosol. reduced ferredoxin:dinitrogen oxidoreductase (ATP-hydrolysing) (EC 1.18.6.1), encoded by AET70416.1 or AET70418.1 or AET70417.1.
- 3 NADPH + 5 H+ + Nitrite -> 2 H2O + 3 NADP + NH3 in the cytosol. Nitrite reductase (NAD(P)H) (EC 1.7.1.4), encoded by AET65859.1 or AET70474.1 or AET68996.1 or AET65860.1.
- Carbamate + 2 H+ -> CO2 + NH3 in the cytosol. carbamate hydro-lyase (EC 3.5.1.110, 4.2.1.104), no gene assigned.

Genes: AET66331.1, AET65859.1, AET70474.1, AET68996.1, AET65860.1, AET67666.1, AET70652.1, AET68455.1, AET67646.1, AET70416.1, AET70418.1, AET70417.1